Organism: Homo sapiens
Category: Metabolic

## Reactions and transport
1. NADH + Dihydroxyacetone phosphate + Hydrogen Ion => NAD + Glycerol 3-phosphate; enzyme: Glycerol-3-phosphate dehydrogenase [NAD(+)], cytoplasmic (GPD1)
2. Glycerol 3-phosphate + cis-Vaccenoyl-CoA => Coenzyme A + LPA(18:1(11Z)/0:0); enzyme: Glycerol-3-phosphate acyltransferase 1, mitochondrial (GPAM)
3. Docosanoyl-CoA + LPA(18:1(11Z)/0:0) => Coenzyme A + PA(18:1(11Z)/22:0); enzyme: 1-acyl-sn-glycerol-3-phosphate acyltransferase alpha (AGPAT1)
4. PA(18:1(11Z)/22:0) + Water => DG(18:1(11Z)/22:0/0:0) + Phosphate; enzyme: Phosphatidate phosphatase LPIN1 (LPIN1)
5. DG(18:1(11Z)/22:0/0:0) + Dihomo-gamma-Linolenoyl-CoA => Coenzyme A + TG(18:1(11Z)/22:0/20:3(8Z,11Z,14Z)); enzyme: Diacylglycerol O-acyltransferase 1 (DGAT1)

## Linked pathways
Glycolysis via Dihydroxyacetone phosphate

## Proteins
Glycerol-3-phosphate acyltransferase 1, mitochondrial (GPAM, Q9HCL2); Glycerol-3-phosphate dehydrogenase [NAD(+)], cytoplasmic (GPD1, P21695); 1-acyl-sn-glycerol-3-phosphate acyltransferase alpha (AGPAT1, Q99943); Diacylglycerol O-acyltransferase 1 (DGAT1, O75907); Phosphatidate phosphatase LPIN1 (LPIN1, Q14693)

## Metabolites
Coenzyme A; DG(18:1(11Z)/22:0/0:0); Dihomo-gamma-Linolenoyl-CoA; Dihydroxyacetone phosphate; Docosanoyl-CoA; Glycerol 3-phosphate; Hydrogen Ion; LPA(18:1(11Z)/0:0); NAD; NADH; PA(18:1(11Z)/22:0); Phosphate; TG(18:1(11Z)/22:0/20:3(8Z,11Z,14Z)); Water; cis-Vaccenoyl-CoA

## Description
A triglyceride (TG, triacylglycerol, TAG, or triacylglyceride) is an ester derived from glycerol and three fatty acids. Triglycerides are the main constituents of body fat in humans and other animals, as well as vegetable fat. They are also present in the blood to enable the bidirectional transference of adipose fat and blood glucose from the liver, and are a major component of human skin oils. (Wikipedia) De novo biosynthesis of triglycerides is also known as the phosphatidic acid pathway, and it is mainly associated with the liver and adipose tissue. All membrane-localized enzymes are coloured dark green in the image. First, dihydroxyacetone phosphate (or glycerone phosphate) from glycolysis is used by the cytosolic enzyme glycerol-3-phosphate dehydrogenase [NAD(+)] to synthesize sn-glycerol 3-phosphate. Second, the mitochondrial outer membrane enzyme glycerol-3-phosphate acyltransferase esterifies an acyl-group to the sn-1 position of sn-glycerol 3-phosphate to form 1-acyl-sn-glycerol 3-phosphate (lysophosphatidic acid or LPA). The next three steps are localized to the endoplasmic reticulum membrane. The enzyme 1-acyl-sn-glycerol-3-phosphate acyltransferase converts LPA into phosphatidic acid (1,2-diacyl-sn-glycerol 3-phosphate) by esterifying an acyl-group to the sn-2 position of the glycerol backbone. Next, magnesium-dependent phosphatidate phosphatase catalyzes the conversion of phosphatidic acid into diacylglycerol. Last, the enzyme diacylglycerol O-acyltransferase synthesizes triacylglycerol from diacylglycerol and a fatty acyl-CoA.

## References
PMID 18238778, PMID 21873652, PMID 16214399, PMID 8944226, PMID 24549054, PMID 7772607, PMID 14702039, PMID 17974005

Pathway: De Novo Triacylglycerol Biosynthesis TG(18:1(11Z)/22:0/20:3(8Z,11Z,14Z)) (SMP0033116, PW034018)